1333651.0 (lanl/friendlyNets): Ubiquinone and other terpenoid-quinone biosynthesis
Organism: Bifidobacterium moukalabense
11 reactions and 6 genes.
The model file names no subsystems; reactions are grouped by the subsystem or pathway that their identifiers have in BiGG, VMH, KEGG or MetaCyc, so a group may be only a fragment of its pathway.

1. L-Tyrosine:2-oxoglutarate aminotransferase (rxn00527_c0), EC 2.6.1.1, 2.6.1.5, 2.6.1.57
   2-Oxoglutarate + L-Tyrosine <=> L-Glutamate + p-hydroxyphenylpyruvate  (cytosol)
   Genes: WP_137653139.1 or WP_137654591.1 or WP_137654591.1 or WP_137655798.1 or WP_137654591.1 or WP_171001994.1 or WP_137656471.1 or WP_034876600.1

2. chorismate pyruvate-lyase (4-hydroxybenzoate-forming) (rxn00966_c0), EC 4.1.3.40
   Chorismate => 4-Hydroxybenzoate + Pyruvate  (cytosol)

3. all-trans-octaprenyl-diphosphate:4-hydroxybenzoate 3-octaprenyltransferase (rxn03893_c0), EC 2.5.1.-, 2.5.1.39
   4-Hydroxybenzoate + Farnesylfarnesylgeraniol => 3-Octaprenyl-4-hydroxybenzoate + PPi + H+  (cytosol)

4. Chorismate hydroxymutase (rxn01258_c0), EC 5.4.4.2, 5.4.99.6
   Chorismate => Isochorismate  (cytosol)

5. 2-succinyl-5-enolpyruvyl-6-hydroxy-3-cyclohexene-1-carboxylate synthase (rxn11702_c0), EC 2.2.1.9
   Isochorismate + 2-Oxoglutarate + H+ => CO2 + 2-Succinyl-5-enolpyruvyl-6-hydroxy-3-cyclohexene-1-carboxylate  (cytosol)

6. 2-succinyl-6-hydroxy-2,4-cyclohexadiene-1-carboxylate synthase (rxn11703_c0), EC 4.2.99.20
   2-Succinyl-5-enolpyruvyl-6-hydroxy-3-cyclohexene-1-carboxylate => SHCHC + Pyruvate  (cytosol)

7. (1R,6R)-6-hydroxy-2-succinylcyclohexa-2,4-diene-1-carboxylate hydrolyase (2-succinylbenzoate-forming) (rxn02832_c0), EC 4.2.1.113
   SHCHC => H2O + Succinylbenzoate  (cytosol)

8. O-Succinylbenzoate:CoA ligase (AMP-forming) (rxn02831_c0), EC 6.2.1.26
   Succinylbenzoate + ATP + CoA => PPi + AMP + H+ + Succinylbenzoyl-CoA  (cytosol)

9. rxn03396 (rxn03396_c0), EC 1.14.13.-
   2-Octaprenyl-6-methoxyphenol + NADPH + O2 => H2O + NADP + H+ + 2-Octaprenyl-6-methoxy-1,4-benzoquinone  (cytosol)

10. rxn03397_c0, EC 2.1.1.201
   2-Octaprenyl-6-methoxy-1,4-benzoquinone + S-Adenosyl-L-methionine => 2-Octaprenyl-3-methyl-6-methoxy-1,4-benzoquinone + S-Adenosyl-homocysteine + H+  (cytosol)

11. 2-Octaprenyl-3-methyl-6-methoxy-1,4-benzoquinone ,NADPH2:oxygen oxidoreductase (rxn04139_c0), EC 1.14.13.-
   NADPH + O2 + H+ + 2-Octaprenyl-3-methyl-6-methoxy-1,4-benzoquinone => 2-Octaprenyl-3-methyl-5-hydroxy-6-methoxy-1,4-benzoquinone + H2O + NADP  (cytosol)

Genes: WP_137653139.1, WP_137654591.1, WP_137655798.1, WP_171001994.1, WP_137656471.1, WP_034876600.1